A KEGG organism pathway
Organism: Ralstonia solanacearum PSI07 (Prokaryotes > Bacteria > Betaproteobacteria > Ralstonia) (part 2 of 10)
Genes are placed on KEGG's reference pathway by orthology. The organism may not use every step.

## Reaction sequence 6
8) 1-(5-Phospho-D-ribosyl)-5-amino-4-imidazolecarboxylate <=> 1-(5'-Phosphoribosyl)-5-amino-4-(N-succinocarboxamide)-imidazole. ATP + 1-(5-Phospho-D-ribosyl)-5-amino-4-imidazolecarboxylate + L-Aspartate <=> ADP + Orthophosphate + 1-(5'-Phosphoribosyl)-5-amino-4-(N-succinocarboxamide)-imidazole (R04591, EC 6.3.2.6). Catalysed by phosphoribosylaminoimidazole-succinocarboxamide synthase: purC (RPSI07_2779).
9) 1-(5'-Phosphoribosyl)-5-amino-4-(N-succinocarboxamide)-imidazole <=> 1-(5'-Phosphoribosyl)-5-amino-4-imidazolecarboxamide. 1-(5'-Phosphoribosyl)-5-amino-4-(N-succinocarboxamide)-imidazole <=> Fumarate + 1-(5'-Phosphoribosyl)-5-amino-4-imidazolecarboxamide (R04559, EC 4.3.2.2). Catalysed by adenylosuccinate lyase: purB (RPSI07_0791).
10) 1-(5'-Phosphoribosyl)-5-amino-4-imidazolecarboxamide <=> 1-(5'-Phosphoribosyl)-5-formamido-4-imidazolecarboxamide. 10-Formyltetrahydrofolate + 1-(5'-Phosphoribosyl)-5-amino-4-imidazolecarboxamide <=> Tetrahydrofolate + 1-(5'-Phosphoribosyl)-5-formamido-4-imidazolecarboxamide (R04560, EC 2.1.2.3). Catalysed by phosphoribosylaminoimidazolecarboxamide formyltransferase / IMP cyclohydrolase: purH (RPSI07_2860).
11) 1-(5'-Phosphoribosyl)-5-formamido-4-imidazolecarboxamide <=> IMP. IMP + H2O <=> 1-(5'-Phosphoribosyl)-5-formamido-4-imidazolecarboxamide (R01127, EC 3.5.4.10). Catalysed by phosphoribosylaminoimidazolecarboxamide formyltransferase / IMP cyclohydrolase: purH.

## Reaction sequence 7
1) L-Glutamate <=> L-Glutamyl-tRNA(Glu). tRNA(Glu) + L-Glutamate + ATP <=> L-Glutamyl-tRNA(Glu) + Diphosphate + AMP (R05578, EC 6.1.1.17). Catalysed by glutamyl-tRNA synthetase: gltX (RPSI07_2198).
2) L-Glutamyl-tRNA(Glu) <=> (S)-4-Amino-5-oxopentanoate. L-Glutamyl-tRNA(Glu) + NADPH + H+ <=> (S)-4-Amino-5-oxopentanoate + tRNA(Glu) + NADP+ (R04109, EC 1.2.1.70). Catalysed by glutamyl-tRNA reductase: hemA (RPSI07_0602).
3) (S)-4-Amino-5-oxopentanoate <=> 5-Aminolevulinate. 5-Aminolevulinate <=> (S)-4-Amino-5-oxopentanoate (R02272, EC 5.4.3.8). Catalysed by glutamate-1-semialdehyde 2,1-aminomutase: RPSI07_1587, hemL (RPSI07_2684).
4) 5-Aminolevulinate <=> Porphobilinogen. 2 5-Aminolevulinate <=> Porphobilinogen + 2 H2O (R00036, EC 4.2.1.24). Catalysed by porphobilinogen synthase: hemB (RPSI07_0509).
5) Porphobilinogen <=> Hydroxymethylbilane. 4 Porphobilinogen + H2O <=> Hydroxymethylbilane + 4 Ammonia (R00084, EC 2.5.1.61). Catalysed by hydroxymethylbilane synthase: hemC (RPSI07_1115).
6) Hydroxymethylbilane <=> Uroporphyrinogen III. Hydroxymethylbilane <=> Uroporphyrinogen III + H2O (R03165, EC 4.2.1.75). Catalysed by uroporphyrinogen III methyltransferase / synthase: RPSI07_1116.
7) Uroporphyrinogen III <=> Coproporphyrinogen III. Uroporphyrinogen III <=> Coproporphyrinogen III + 4 CO2 (R03197, EC 4.1.1.37). Catalysed by uroporphyrinogen decarboxylase: hemE (RPSI07_0140).
8) Coproporphyrinogen III <=> Protoporphyrinogen IX. Coproporphyrinogen III + Oxygen <=> Protoporphyrinogen IX + 2 CO2 + 2 H2O (R03220, EC 1.3.3.3). Catalysed by coproporphyrinogen III oxidase: hemF (RPSI07_1231). Alternatively: Coproporphyrinogen III + 2 S-Adenosyl-L-methionine <=> Protoporphyrinogen IX + 2 CO2 + 2 L-Methionine + 2 5'-Deoxyadenosine (R06895, EC 1.3.98.3). Catalysed by oxygen-independent coproporphyrinogen III oxidase: hemN (RPSI07_0162).
9) Protoporphyrinogen IX <=> Protoporphyrin. Protoporphyrinogen IX + 3 Acceptor <=> Protoporphyrin + 3 Reduced acceptor (R12605, EC 1.3.99.-). Catalysed by protoporphyrinogen IX oxidase: RPSI07_0770.
10) Protoporphyrin <=> Heme. Protoporphyrin + Fe2+ <=> Heme + 2 H+ (R00310, EC 4.98.1.1). Catalysed by protoporphyrin/coproporphyrin ferrochelatase: hemH (RPSI07_0874).

## Reaction sequence 8
1) L-Aspartate <=> 4-Phospho-L-aspartate. ATP + L-Aspartate <=> ADP + 4-Phospho-L-aspartate (R00480, EC 2.7.2.4). Catalysed by aspartate kinase: lysC (RPSI07_2206).
2) 4-Phospho-L-aspartate <=> L-Aspartate 4-semialdehyde. L-Aspartate 4-semialdehyde + Orthophosphate + NADP+ <=> 4-Phospho-L-aspartate + NADPH + H+ (R02291, EC 1.2.1.11). Catalysed by aspartate-semialdehyde dehydrogenase: asd (RPSI07_1442).
3) L-Aspartate 4-semialdehyde <=> (2S,4S)-4-Hydroxy-2,3,4,5-tetrahydrodipicolinate. L-Aspartate 4-semialdehyde + Pyruvate <=> (2S,4S)-4-Hydroxy-2,3,4,5-tetrahydrodipicolinate + H2O (R10147, EC 4.3.3.7). Catalysed by 4-hydroxy-tetrahydrodipicolinate synthase: dapA (RPSI07_2231), dapA (RPSI07_2685).
4) (2S,4S)-4-Hydroxy-2,3,4,5-tetrahydrodipicolinate <=> 2,3,4,5-Tetrahydrodipicolinate. 2,3,4,5-Tetrahydrodipicolinate + NAD+ + H2O <=> (2S,4S)-4-Hydroxy-2,3,4,5-tetrahydrodipicolinate + NADH + H+ (R04198, EC 1.17.1.8). Catalysed by 4-hydroxy-tetrahydrodipicolinate reductase: dapB (RPSI07_0765). Alternatively: 2,3,4,5-Tetrahydrodipicolinate + NADP+ + H2O <=> (2S,4S)-4-Hydroxy-2,3,4,5-tetrahydrodipicolinate + NADPH + H+ (R04199, EC 1.17.1.8). Catalysed by 4-hydroxy-tetrahydrodipicolinate reductase: dapB.
5) 2,3,4,5-Tetrahydrodipicolinate <=> N-Succinyl-2-L-amino-6-oxoheptanedioate. Succinyl-CoA + 2,3,4,5-Tetrahydrodipicolinate + H2O <=> CoA + N-Succinyl-2-L-amino-6-oxoheptanedioate (R04365, EC 2.3.1.117). Catalysed by 2,3,4,5-tetrahydropyridine-2,6-dicarboxylate N-succinyltransferase: dapD (RPSI07_1970).
6) N-Succinyl-2-L-amino-6-oxoheptanedioate <=> N-Succinyl-LL-2,6-diaminoheptanedioate. N-Succinyl-LL-2,6-diaminoheptanedioate + 2-Oxoglutarate <=> N-Succinyl-2-L-amino-6-oxoheptanedioate + L-Glutamate (R04475, EC 2.6.1.17). Catalysed by acetylornithine/N-succinyldiaminopimelate aminotransferase: argD (RPSI07_1039); N-succinyldiaminopimelate aminotransferase: RPSI07_1969.
7) N-Succinyl-LL-2,6-diaminoheptanedioate <=> LL-2,6-Diaminoheptanedioate. N-Succinyl-LL-2,6-diaminoheptanedioate + H2O <=> Succinate + LL-2,6-Diaminoheptanedioate (R02734, EC 3.5.1.18). Catalysed by succinyl-diaminopimelate desuccinylase: dapE (RPSI07_1973).
8) LL-2,6-Diaminoheptanedioate <=> meso-2,6-Diaminoheptanedioate (R02735, EC 5.1.1.7). Catalysed by diaminopimelate epimerase: dapF (RPSI07_3244).
9) meso-2,6-Diaminoheptanedioate <=> L-Lysine. meso-2,6-Diaminoheptanedioate <=> L-Lysine + CO2 (R00451, EC 4.1.1.20). Catalysed by diaminopimelate decarboxylase: lysA (RPSI07_0519).

## Reaction sequence 9 (genes listed for only part of it)
1) L-Aspartate <=> 4-Phospho-L-aspartate. Reaction R00480 (lysC), as in step 1 of reaction sequence 8.
2) 4-Phospho-L-aspartate <=> L-Aspartate 4-semialdehyde. Reaction R02291 (asd), as in step 2 of reaction sequence 8.
3) L-Aspartate 4-semialdehyde <=> L-Homoserine. L-Homoserine + NAD+ <=> L-Aspartate 4-semialdehyde + NADH + H+ (R01773, EC 1.1.1.3). Catalysed by homoserine dehydrogenase: hom (RPSI07_2040). Alternatively: L-Homoserine + NADP+ <=> L-Aspartate 4-semialdehyde + NADPH + H+ (R01775, EC 1.1.1.3). Catalysed by homoserine dehydrogenase: hom.
4) L-Homoserine <=> O-Succinyl-L-homoserine. Succinyl-CoA + L-Homoserine <=> CoA + O-Succinyl-L-homoserine (R01777, EC 2.3.1.46). Catalysed by homoserine O-acetyltransferase/O-succinyltransferase: metX (RPSI07_3352).
5) O-Succinyl-L-homoserine <=> L-Cystathionine. O-Succinyl-L-homoserine + L-Cysteine <=> L-Cystathionine + Succinate (R03260, EC 2.5.1.48). Catalysed by cystathionine gamma-synthase: RPSI07_mp0706.
6) From the product of step 3: L-Homoserine <=> O-Phospho-L-homoserine. ATP + L-Homoserine <=> ADP + O-Phospho-L-homoserine (R01771, EC 2.7.1.39). Catalysed by homoserine kinase type II: thrB (RPSI07_1189).
7) O-Phospho-L-homoserine <=> L-Cystathionine. Reaction R13363. No gene is listed for this step.
8) L-Cystathionine <=> L-Homocysteine. L-Cystathionine + H2O <=> L-Homocysteine + Ammonia + Pyruvate (R01286, EC 4.4.1.13). Catalysed by cysteine-S-conjugate beta-lyase: metC (RPSI07_1732), metC (RPSI07_mp0497).
9) L-Homocysteine <=> L-Methionine. 5-Methyltetrahydrofolate + L-Homocysteine <=> Tetrahydrofolate + L-Methionine (R00946, EC 2.1.1.13). Catalysed by 5-methyltetrahydrofolate--homocysteine methyltransferase: metHa (RPSI07_3118), metHb (RPSI07_3119). Alternatively: 5-Methyltetrahydropteroyltri-L-glutamate + L-Homocysteine <=> Tetrahydropteroyltri-L-glutamate + L-Methionine (R04405, EC 2.1.1.14). Catalysed by 5-methyltetrahydropteroyltriglutamate--homocysteine methyltransferase: metE (RPSI07_mp0577).

## Reaction sequence 10
1) Cob(II)yrinate a,c diamide <=> Adenosyl cobyrinate a,c diamide. 2 ATP + 2 Cob(II)yrinate a,c diamide + [Reduced NADPH---hemoprotein reductase] <=> 2 Triphosphate + 2 Adenosyl cobyrinate a,c diamide + [Oxidized NADPH---hemoprotein reductase] (R12184, EC 2.5.1.17). Catalysed by cob(I)alamin adenosyltransferase: RPSI07_0852; cob(I)alamin adenosyltransferase: cobO (RPSI07_mp0500).
2) Adenosyl cobyrinate a,c diamide <=> Adenosyl cobyrinate hexaamide. Adenosyl cobyrinate a,c diamide + 4 L-Glutamine + 4 ATP + 4 H2O <=> Adenosyl cobyrinate hexaamide + 4 L-Glutamate + 4 Orthophosphate + 4 ADP (R05225, EC 6.3.5.10). Catalysed by adenosylcobyric acid synthase: cobQ (RPSI07_1079).
3) Adenosyl cobyrinate hexaamide <=> Adenosyl cobinamide. ATP + Adenosyl cobyrinate hexaamide + (R)-1-Aminopropan-2-ol <=> ADP + Orthophosphate + Adenosyl cobinamide (R07302, EC 6.3.1.10). Catalysed by cobalamin biosynthesis protein CobC: cobC (RPSI07_1076); adenosylcobinamide-phosphate synthase: cobD (RPSI07_1077), cobD (RPSI07_2445).
4) Adenosyl cobinamide <=> Adenosyl cobinamide phosphate. Adenosyl cobinamide + ATP <=> Adenosyl cobinamide phosphate + ADP (R05221, EC 2.7.1.156). Catalysed by adenosylcobinamide kinase / adenosylcobinamide-phosphate guanylyltransferase: cobU (RPSI07_1078). Alternatively: Adenosyl cobinamide + GTP <=> Adenosyl cobinamide phosphate + GDP (R06558, EC 2.7.1.156). Catalysed by adenosylcobinamide kinase / adenosylcobinamide-phosphate guanylyltransferase: cobU.
* Alternative to steps 3-4: Adenosyl cobyrinate hexaamide <=> Adenosyl cobinamide phosphate. Adenosyl cobyrinate hexaamide + D-1-Aminopropan-2-ol O-phosphate + ATP <=> Adenosyl cobinamide phosphate + ADP + Orthophosphate (R06529, EC 6.3.1.10). Catalysed by cobalamin biosynthesis protein CobC: cobC; adenosylcobinamide-phosphate synthase: cobD.
5) Adenosyl cobinamide phosphate <=> Adenosine-GDP-cobinamide. Adenosyl cobinamide phosphate + GTP <=> Adenosine-GDP-cobinamide + Diphosphate (R05222, EC 2.7.7.62). Catalysed by adenosylcobinamide kinase / adenosylcobinamide-phosphate guanylyltransferase: cobU.
6) New starting compound: Dimethylbenzimidazole <=> N1-(5-Phospho-alpha-D-ribosyl)-5,6-dimethylbenzimidazole. Nicotinate D-ribonucleotide + Dimethylbenzimidazole <=> Nicotinate + N1-(5-Phospho-alpha-D-ribosyl)-5,6-dimethylbenzimidazole + H+ (R04148, EC 2.4.2.21). Catalysed by nicotinate-nucleotide--dimethylbenzimidazole phosphoribosyltransferase: cobT (RPSI07_1072).
7) N1-(5-Phospho-alpha-D-ribosyl)-5,6-dimethylbenzimidazole <=> alpha-Ribazole. N1-(5-Phospho-alpha-D-ribosyl)-5,6-dimethylbenzimidazole + H2O <=> alpha-Ribazole + Orthophosphate (R04594, EC 3.1.3.73). Catalysed by alpha-ribazole phosphatase: RPSI07_1074.
8) Adenosine-GDP-cobinamide + alpha-Ribazole <=> Cobamide coenzyme. Cobamide coenzyme + GMP <=> Adenosine-GDP-cobinamide + alpha-Ribazole (R05223, EC 2.7.8.26). Catalysed by adenosylcobinamide-GDP ribazoletransferase: cobS (RPSI07_1073).

## Reaction sequence 11
1) Oxaloacetate + Propanoyl-CoA <=> 2-Methylcitrate. 2-Methylcitrate + CoA <=> Propanoyl-CoA + Oxaloacetate + H2O (R00931, EC 2.3.3.5). Catalysed by 2-methylcitrate synthase: prpC.
2) 2-Methylcitrate <=> 2-Methyl-trans-aconitate. 2-Methylcitrate <=> 2-Methyl-trans-aconitate + H2O (R11263, EC 4.2.1.117). Catalysed by 2-methylcitrate dehydratase (2-methyl-trans-aconitate forming): acnA (RPSI07_mp0085).
3) 2-Methyl-trans-aconitate <=> (Z)-But-2-ene-1,2,3-tricarboxylate (R11264, EC 5.3.3.-). Catalysed by 2-methylaconitate isomerase: prpF (RPSI07_mp0084).
* Alternative to steps 2-3: 2-Methylcitrate <=> (Z)-But-2-ene-1,2,3-tricarboxylate. 2-Methylcitrate <=> (Z)-But-2-ene-1,2,3-tricarboxylate + H2O (R04424, EC 4.2.1.79). Catalysed by 2-methylcitrate dehydratase: prpD (RPSI07_1426).
4) (Z)-But-2-ene-1,2,3-tricarboxylate <=> (2S,3R)-3-Hydroxybutane-1,2,3-tricarboxylate. (2S,3R)-3-Hydroxybutane-1,2,3-tricarboxylate <=> (Z)-But-2-ene-1,2,3-tricarboxylate + H2O (R04425, EC 4.2.1.99). Catalysed by aconitate hydratase A / 2-methylisocitrate dehydratase: acnA.
5) (2S,3R)-3-Hydroxybutane-1,2,3-tricarboxylate <=> Succinate. (2S,3R)-3-Hydroxybutane-1,2,3-tricarboxylate <=> Pyruvate + Succinate (R00409, EC 4.1.3.30). Catalysed by isocitrate/methylisocitrate lyase: aceA (RPSI07_2008); methylisocitrate lyase: prpB (RPSI07_1429), prpB (RPSI07_mp0087).
6) Succinate <=> Fumarate. Reaction R02164 (sdhA, sdhB, sdhC, sdhD), as in step 8 of reaction sequence 4.
7) Fumarate <=> (S)-Malate. Reaction R01082 (fumA, fumC), as in step 9 of reaction sequence 4.
8) (S)-Malate <=> Oxaloacetate. Reaction R00342 (mdh), as in step 10 of reaction sequence 4. Alternatively: Reaction R00361 (mqo), as in step 10 of reaction sequence 4.

## Reaction sequence 12 (genes listed for only part of it)
1) 5-Phospho-alpha-D-ribose 1-diphosphate <=> 1-(5-Phospho-D-ribosyl)-ATP. 1-(5-Phospho-D-ribosyl)-ATP + Diphosphate <=> ATP + 5-Phospho-alpha-D-ribose 1-diphosphate (R01071, EC 2.4.2.17). Catalysed by ATP phosphoribosyltransferase: hisG (RPSI07_0546); ATP phosphoribosyltransferase regulatory subunit: hisZ (RPSI07_2152).
2) 1-(5-Phospho-D-ribosyl)-ATP <=> Phosphoribosyl-AMP. 1-(5-Phospho-D-ribosyl)-ATP + H2O <=> Phosphoribosyl-AMP + Diphosphate (R04035, EC 3.6.1.31). Catalysed by phosphoribosyl-ATP pyrophosphohydrolase: hisE (RPSI07_0555).
3) Phosphoribosyl-AMP <=> 5-(5-Phospho-D-ribosylaminoformimino)-1-(5-phosphoribosyl)-imidazole-4-carboxamide. Phosphoribosyl-AMP + H2O <=> 5-(5-Phospho-D-ribosylaminoformimino)-1-(5-phosphoribosyl)-imidazole-4-carboxamide (R04037, EC 3.5.4.19). Catalysed by phosphoribosyl-AMP cyclohydrolase: hisI (RPSI07_0554).
4) 5-(5-Phospho-D-ribosylaminoformimino)-1-(5-phosphoribosyl)-imidazole-4-carboxamide <=> N-(5'-Phospho-D-1'-ribulosylformimino)-5-amino-1-(5''-phospho-D-ribosyl)-4-imidazolecarboxamide (R04640, EC 5.3.1.16). Catalysed by phosphoribosylformimino-5-aminoimidazole carboxamide ribotide isomerase: hisA (RPSI07_0552).
5) N-(5'-Phospho-D-1'-ribulosylformimino)-5-amino-1-(5''-phospho-D-ribosyl)-4-imidazolecarboxamide <=> D-erythro-1-(Imidazol-4-yl)glycerol 3-phosphate. N-(5'-Phospho-D-1'-ribulosylformimino)-5-amino-1-(5''-phospho-D-ribosyl)-4-imidazolecarboxamide + L-Glutamine <=> D-erythro-1-(Imidazol-4-yl)glycerol 3-phosphate + 1-(5'-Phosphoribosyl)-5-amino-4-imidazolecarboxamide + L-Glutamate (R04558, EC 4.3.2.10). Catalysed by imidazole glycerol-phosphate synthase subunit HisF: hisF (RPSI07_0553); imidazole glycerol-phosphate synthase subunit HisH: hisH (RPSI07_0551).
6) D-erythro-1-(Imidazol-4-yl)glycerol 3-phosphate <=> 3-(Imidazol-4-yl)-2-oxopropyl phosphate. D-erythro-1-(Imidazol-4-yl)glycerol 3-phosphate <=> 3-(Imidazol-4-yl)-2-oxopropyl phosphate + H2O (R03457, EC 4.2.1.19). Catalysed by imidazoleglycerol-phosphate dehydratase: hisB (RPSI07_0549).
7) 3-(Imidazol-4-yl)-2-oxopropyl phosphate <=> L-Histidinol phosphate. L-Histidinol phosphate + 2-Oxoglutarate <=> 3-(Imidazol-4-yl)-2-oxopropyl phosphate + L-Glutamate (R03243, EC 2.6.1.9). Catalysed by histidinol-phosphate aminotransferase: hisC (RPSI07_0548), hisC (RPSI07_2479).
8) L-Histidinol phosphate <=> L-Histidinol. Reaction R03013. No gene is listed for this step.
9) L-Histidinol <=> L-Histidinal. L-Histidinol + NAD+ <=> L-Histidinal + NADH + H+ (R03012, EC 1.1.1.23). Catalysed by histidinol dehydrogenase: hisD (RPSI07_0547).
10) L-Histidinal <=> L-Histidine. L-Histidinal + H2O + NAD+ <=> L-Histidine + NADH + H+ (R01163, EC 1.1.1.23). Catalysed by histidinol dehydrogenase: hisD.

## Reaction sequence 13
1) L-Leucine <=> 4-Methyl-2-oxopentanoate. L-Leucine + 2-Oxoglutarate <=> 4-Methyl-2-oxopentanoate + L-Glutamate (R01090, EC 2.6.1.42). Catalysed by branched-chain amino acid aminotransferase: ilvE.
2) 4-Methyl-2-oxopentanoate + Enzyme N6-(lipoyl)lysine => [Dihydrolipoyllysine-residue (2-methylpropanoyl)transferase] S-(3-methylbutanoyl)dihydrolipoyllysine. 4-Methyl-2-oxopentanoate + Thiamin diphosphate <=> 3-Methyl-1-hydroxybutyl-ThPP + CO2 (R07601, EC 1.2.4.4). Catalysed by 2-oxoisovalerate dehydrogenase E1 component subunit alpha: RPSI07_1837; 2-oxoisovalerate dehydrogenase E1 component subunit beta: RPSI07_1838. Then: 3-Methyl-1-hydroxybutyl-ThPP + Enzyme N6-(lipoyl)lysine <=> [Dihydrolipoyllysine-residue (2-methylpropanoyl)transferase] S-(3-methylbutanoyl)dihydrolipoyllysine + Thiamin diphosphate (R07602, EC 1.2.4.4). Catalysed by 2-oxoisovalerate dehydrogenase E1 component subunit alpha: RPSI07_1837; 2-oxoisovalerate dehydrogenase E1 component subunit beta: RPSI07_1838.
3) [Dihydrolipoyllysine-residue (2-methylpropanoyl)transferase] S-(3-methylbutanoyl)dihydrolipoyllysine <=> 3-Methylbutanoyl-CoA + Enzyme N6-(dihydrolipoyl)lysine. 3-Methylbutanoyl-CoA + Enzyme N6-(dihydrolipoyl)lysine <=> CoA + [Dihydrolipoyllysine-residue (2-methylpropanoyl)transferase] S-(3-methylbutanoyl)dihydrolipoyllysine (R04097, EC 2.3.1.168). Catalysed by 2-oxoisovalerate dehydrogenase E2 component (dihydrolipoyl transacylase): RPSI07_1839.
4) Enzyme N6-(dihydrolipoyl)lysine <=> Enzyme N6-(lipoyl)lysine. Reaction R07618 (pdhL, lpdA), as in step 6 of reaction sequence 4.
5) From the product of step 3: 3-Methylbutanoyl-CoA <=> 3-Methylcrotonyl-CoA. 3-Methylbutanoyl-CoA + FAD <=> 3-Methylcrotonyl-CoA + FADH2 (R04095, EC 1.3.8.4, 1.3.8.7). Catalysed by acyl-CoA dehydrogenase: RPSI07_1406, RPSI07_mp0052, RPSI07_mp0908; isovaleryl-CoA dehydrogenase: RPSI07_3135.
6) 3-Methylcrotonyl-CoA <=> 3-Methylglutaconyl-CoA. ATP + 3-Methylcrotonyl-CoA + HCO3- <=> ADP + Orthophosphate + 3-Methylglutaconyl-CoA (R04138, EC 6.4.1.4). Catalysed by 3-methylcrotonyl-CoA carboxylase alpha subunit: RPSI07_3149; 3-methylcrotonyl-CoA carboxylase beta subunit: RPSI07_3145.
7) 3-Methylglutaconyl-CoA <=> (S)-3-Hydroxy-3-methylglutaryl-CoA. (S)-3-Hydroxy-3-methylglutaryl-CoA <=> 3-Methylglutaconyl-CoA + H2O (R02085, EC 4.2.1.18). Catalysed by methylglutaconyl-CoA hydratase: RPSI07_3147.
8) (S)-3-Hydroxy-3-methylglutaryl-CoA <=> Acetoacetate. (S)-3-Hydroxy-3-methylglutaryl-CoA <=> Acetyl-CoA + Acetoacetate (R01360, EC 4.1.3.4). Catalysed by hydroxymethylglutaryl-CoA lyase: RPSI07_3153.

## Reaction sequence 14
1) Oxaloacetate <=> Phosphoenolpyruvate. GTP + Oxaloacetate <=> GDP + Phosphoenolpyruvate + CO2 (R00431, EC 4.1.1.32). Catalysed by phosphoenolpyruvate carboxykinase (GTP): pckG (RPSI07_3363). Alternatively: ITP + Oxaloacetate <=> IDP + Phosphoenolpyruvate + CO2 (R00726, EC 4.1.1.32). Catalysed by phosphoenolpyruvate carboxykinase (GTP): pckG.
2) Phosphoenolpyruvate <=> 2-Phospho-D-glycerate. 2-Phospho-D-glycerate <=> Phosphoenolpyruvate + H2O (R00658, EC 4.2.1.11). Catalysed by enolase 1/2/3: eno (RPSI07_2247).
3) 2-Phospho-D-glycerate <=> 3-Phospho-D-glycerate (R01518, EC 5.4.2.11). Catalysed by 2,3-bisphosphoglycerate-dependent phosphoglycerate mutase: gpmA (RPSI07_3056); 2,3-bisphosphoglycerate-dependent phosphoglycerate mutase: RPSI07_2868.
4) 3-Phospho-D-glycerate <=> 3-Phospho-D-glyceroyl phosphate. ATP + 3-Phospho-D-glycerate <=> ADP + 3-Phospho-D-glyceroyl phosphate (R01512, EC 2.7.2.3). Catalysed by phosphoglycerate kinase: pgk (RPSI07_2782).
5) 3-Phospho-D-glyceroyl phosphate <=> D-Glyceraldehyde 3-phosphate. D-Glyceraldehyde 3-phosphate + Orthophosphate + NAD+ <=> 3-Phospho-D-glyceroyl phosphate + NADH + H+ (R01061, EC 1.2.1.12). Catalysed by glyceraldehyde 3-phosphate dehydrogenase (phosphorylating): gapA (RPSI07_0760).
6) D-Glyceraldehyde 3-phosphate <=> Glycerone phosphate (R01015, EC 5.3.1.1). Catalysed by triosephosphate isomerase (TIM): tpiA (RPSI07_1365).
7) Glycerone phosphate + D-Glyceraldehyde 3-phosphate <=> D-Fructose 1,6-bisphosphate. D-Fructose 1,6-bisphosphate <=> Glycerone phosphate + D-Glyceraldehyde 3-phosphate (R01068, EC 4.1.2.13). Catalysed by fructose-bisphosphate aldolase, class II: fbaA (RPSI07_2780).
8) D-Fructose 1,6-bisphosphate <=> D-Fructose 6-phosphate. D-Fructose 1,6-bisphosphate + H2O <=> D-Fructose 6-phosphate + Orthophosphate (R00762, EC 3.1.3.11). Catalysed by fructose-1,6-bisphosphatase I: fbp (RPSI07_1307).

## Reaction sequence 15
1) ADP <=> dADP. dADP + Thioredoxin disulfide + H2O <=> Thioredoxin + ADP (R02017, EC 1.17.4.1). Catalysed by ribonucleoside-diphosphate reductase alpha chain: nrdA (RPSI07_0702); ribonucleoside-diphosphate reductase beta chain: nrdB (RPSI07_0703).
2) dADP <=> dATP. ATP + dADP <=> ADP + dATP (R01137, EC 2.7.4.6). Catalysed by nucleoside-diphosphate kinase: ndk (RPSI07_2166).
3) New starting compound: GDP <=> dGDP. dGDP + Thioredoxin disulfide + H2O <=> GDP + Thioredoxin (R02019, EC 1.17.4.1). Catalysed by ribonucleoside-diphosphate reductase alpha chain: nrdA; ribonucleoside-diphosphate reductase beta chain: nrdB.
4) dGDP <=> dGTP. ATP + dGDP <=> ADP + dGTP (R01857, EC 2.7.4.6). Catalysed by nucleoside-diphosphate kinase: ndk.
5) New starting compound: CDP <=> dCDP. dCDP + Thioredoxin disulfide + H2O <=> Thioredoxin + CDP (R02024, EC 1.17.4.1). Catalysed by ribonucleoside-diphosphate reductase alpha chain: nrdA; ribonucleoside-diphosphate reductase beta chain: nrdB.
6) dCDP <=> dCTP. ATP + dCDP <=> ADP + dCTP (R02326, EC 2.7.4.6). Catalysed by nucleoside-diphosphate kinase: ndk.
7) New starting compound: UDP <=> dUDP. dUDP + Thioredoxin disulfide + H2O <=> Thioredoxin + UDP (R02018, EC 1.17.4.1). Catalysed by ribonucleoside-diphosphate reductase alpha chain: nrdA; ribonucleoside-diphosphate reductase beta chain: nrdB.
8) dUDP <=> dUTP. ATP + dUDP <=> ADP + dUTP (R02331, EC 2.7.4.6). Catalysed by nucleoside-diphosphate kinase: ndk.

## Reaction sequence 16
1) Benzoate <=> (1R,6S)-1,6-Dihydroxycyclohexa-2,4-diene-1-carboxylate. Benzoate + NADH + H+ + Oxygen <=> (1R,6S)-1,6-Dihydroxycyclohexa-2,4-diene-1-carboxylate + NAD+ (R05621, EC 1.14.12.10). Catalysed by benzoate/toluate 1,2-dioxygenase subunit alpha: benA (RPSI07_1887); benzoate/toluate 1,2-dioxygenase subunit beta: benB (RPSI07_1886); benzoate/toluate 1,2-dioxygenase reductase component: benC (RPSI07_1885).
2) (1R,6S)-1,6-Dihydroxycyclohexa-2,4-diene-1-carboxylate <=> Catechol. (1R,6S)-1,6-Dihydroxycyclohexa-2,4-diene-1-carboxylate + NAD+ <=> Catechol + NADH + CO2 + H+ (R00813, EC 1.3.1.25). Catalysed by dihydroxycyclohexadiene carboxylate dehydrogenase: benD (RPSI07_1884).
3) New starting compound: Toluate <=> cis-1,2-Dihydroxy-4-methylcyclohexa-3,5-diene-1-carboxylate. Toluate + Oxygen + NADH + H+ <=> cis-1,2-Dihydroxy-4-methylcyclohexa-3,5-diene-1-carboxylate + NAD+ (R05290, EC 1.14.12.-). Catalysed by benzoate/toluate 1,2-dioxygenase subunit alpha: benA; benzoate/toluate 1,2-dioxygenase subunit beta: benB; benzoate/toluate 1,2-dioxygenase reductase component: benC.
4) cis-1,2-Dihydroxy-4-methylcyclohexa-3,5-diene-1-carboxylate <=> 4-Methylcatechol. cis-1,2-Dihydroxy-4-methylcyclohexa-3,5-diene-1-carboxylate + NAD+ <=> 4-Methylcatechol + CO2 + NADH + H+ (R05292, EC 1.3.1.67). Catalysed by dihydroxycyclohexadiene carboxylate dehydrogenase: benD.
5) New starting compound: o-Toluate <=> 1,2-Dihydroxy-6-methylcyclohexa-3,5-dienecarboxylate. o-Toluate + Oxygen + NADH + H+ <=> 1,2-Dihydroxy-6-methylcyclohexa-3,5-dienecarboxylate + NAD+ (R05428, EC 1.14.12.-). Catalysed by benzoate/toluate 1,2-dioxygenase subunit alpha: benA; benzoate/toluate 1,2-dioxygenase subunit beta: benB; benzoate/toluate 1,2-dioxygenase reductase component: benC.
6) 1,2-Dihydroxy-6-methylcyclohexa-3,5-dienecarboxylate <=> 2,3-Dihydroxytoluene. 1,2-Dihydroxy-6-methylcyclohexa-3,5-dienecarboxylate + NAD+ <=> 2,3-Dihydroxytoluene + NADH + CO2 + H+ (R05314, EC 1.3.1.68). Catalysed by dihydroxycyclohexadiene carboxylate dehydrogenase: benD.
7) New starting compound: m-Methylbenzoate <=> 1,6-Dihydroxy-5-methylcyclohexa-2,4-dienecarboxylate. m-Methylbenzoate + NADH + Oxygen + H+ <=> 1,6-Dihydroxy-5-methylcyclohexa-2,4-dienecarboxylate + NAD+ (R05665, EC 1.14.12.-). Catalysed by benzoate/toluate 1,2-dioxygenase subunit alpha: benA; benzoate/toluate 1,2-dioxygenase subunit beta: benB; benzoate/toluate 1,2-dioxygenase reductase component: benC.
8) 1,6-Dihydroxy-5-methylcyclohexa-2,4-dienecarboxylate <=> 2,3-Dihydroxytoluene. 1,6-Dihydroxy-5-methylcyclohexa-2,4-dienecarboxylate + NAD+ <=> 2,3-Dihydroxytoluene + CO2 + NADH + H+ (R05309, EC 1.3.1.-). Catalysed by dihydroxycyclohexadiene carboxylate dehydrogenase: benD.

## Reaction sequence 17
1) Chorismate <=> 4-Hydroxybenzoate. 4-Hydroxybenzoate + Pyruvate <=> Chorismate (R01302, EC 4.1.3.40). Catalysed by chorismate lyase: RPSI07_0729.
2) 4-Hydroxybenzoate + all-trans-Polyprenyl diphosphate <=> 4-Hydroxy-3-polyprenylbenzoate. all-trans-Polyprenyl diphosphate + 4-Hydroxybenzoate <=> 4-Hydroxy-3-polyprenylbenzoate + Diphosphate (R05000, EC 2.5.1.39). Catalysed by 4-hydroxybenzoate polyprenyltransferase: ubiA (RPSI07_0826).
3) 4-Hydroxy-3-polyprenylbenzoate <=> 2-Polyprenylphenol. 2-Polyprenylphenol + CO2 <=> 4-Hydroxy-3-polyprenylbenzoate (R04985, EC 4.1.1.98). Catalysed by 4-hydroxy-3-polyprenylbenzoate decarboxylase: ubiD (RPSI07_2631); flavin prenyltransferase: ubiX (RPSI07_0595).
4) 2-Polyprenylphenol <=> 2-Polyprenyl-6-hydroxyphenol. 2-Polyprenylphenol + Prephenate + Acceptor <=> 2-Polyprenyl-6-hydroxyphenol + Phenylpyruvate + CO2 + Reduced acceptor (R13439, EC 1.97.1.15). Catalysed by 2-(all-trans-polyprenyl)phenol 6-hydroxylase (prephenate) UbiU: RPSI07_mp1520; 2-(all-trans-polyprenyl)phenol 6-hydroxylase (prephenate) UbiV: RPSI07_mp1519.
5) 2-Polyprenyl-6-hydroxyphenol <=> 2-Polyprenyl-6-methoxyphenol. 2-Polyprenyl-6-hydroxyphenol + S-Adenosyl-L-methionine <=> 2-Polyprenyl-6-methoxyphenol + S-Adenosyl-L-homocysteine (R08769, EC 2.1.1.222). Catalysed by 2-polyprenyl-6-hydroxyphenyl methylase / 3-demethylubiquinone-9 3-methyltransferase: ubiG (RPSI07_2486).
6) 2-Polyprenyl-6-methoxyphenol <=> 2-Methoxy-6-all-trans-polyprenyl-1,4-benzoquinol. 2-Polyprenyl-6-methoxyphenol + Prephenate + Acceptor <=> 2-Methoxy-6-all-trans-polyprenyl-1,4-benzoquinol + Phenylpyruvate + CO2 + Reduced acceptor (R13440, EC 1.97.1.15). Catalysed by 2-(all-trans-polyprenyl)phenol 6-hydroxylase (prephenate) UbiU: RPSI07_mp1520; 2-(all-trans-polyprenyl)phenol 6-hydroxylase (prephenate) UbiV: RPSI07_mp1519.
7) 2-Methoxy-6-all-trans-polyprenyl-1,4-benzoquinol <=> 5-Methoxy-2-methyl-3-(all-trans-polyprenyl)benzene-1,4-diol. S-Adenosyl-L-methionine + 2-Methoxy-6-all-trans-polyprenyl-1,4-benzoquinol <=> S-Adenosyl-L-homocysteine + 5-Methoxy-2-methyl-3-(all-trans-polyprenyl)benzene-1,4-diol (R09737, EC 2.1.1.201). Catalysed by demethylmenaquinone methyltransferase / 2-methoxy-6-polyprenyl-1,4-benzoquinol methylase: ubiE (RPSI07_2911).

Name of this pathway: Metabolic pathways - Ralstonia solanacearum PSI07
KEGG pathway rsl01100
